MetaCyc:phytyl diphosphate biosynthesis in Arabidopsis thaliana
Subsystem of Model Exported from COBRA Toolbox (emilpaulitz/PCM), a genome-scale metabolic model of Arabidopsis thaliana. It holds 3 reactions and 10 genes.

- NADPH + H+, proton + Dihydrogeranylgeranyl diphosphate → NADP+ + Tetrahydrogeranylgeranyl diphosphate in the chloroplast. tetrahydrogeranylgeranyl-diphosphate:NADP+ oxidoreductase (EC 1.3.1.-), encoded by POR C or AT1G15710 or MOD1 or AT4G13010 or AOR or AT1G74470 or PORB or PYD1 or PORA or PCB2. Imported from aragem model, gpr from Uniprot
- NADPH + Tetrahydrogeranylgeranyl diphosphate → NADP+ + 2 H+, proton + [PR010401] Phytyl_diphosphate in the chloroplast. phytyl-diphosphate:NADP+ oxidoreductase (EC 1.3.1.-), encoded by POR C or AT1G15710 or MOD1 or AT4G13010 or AOR or AT1G74470 or PORB or PYD1 or PORA or PCB2. Imported from aragem model, gpr from Uniprot
- NADPH + 4 H+, proton + Geranylgeranyl_diphosphate → NADP+ + Dihydrogeranylgeranyl diphosphate in the chloroplast. dihydrogeranylgeranyl-diphosphate:NADP+ oxidoreductase (EC 1.3.1.-), encoded by POR C or AT1G15710 or MOD1 or AT4G13010 or AOR or AT1G74470 or PORB or PYD1 or PORA or PCB2. Imported from aragem model, gpr from Uniprot